Vitamin B6 metabolism in Sulfolobus islandicus (strain L.D.8.5 / Lassen #2)
Subsystem of Path2Models BMID000000140850, a genome-scale metabolic model of Sulfolobus islandicus (strain L.D.8.5 / Lassen #2). It holds 2 reactions and 4 genes.
The model assigns no subsystems; reactions are grouped by the KEGG pathway of their KEGG reaction, so a group may be only a fragment of its pathway. Arrows are two-way because the pipeline did not curate directions.

1. Pyridoxal 5-phosphate synthase (MNXR60414_i), EC 4.3.3.6
   H(+) + pyridoxal 5'-phosphate + 3 H2O + L-glutamate + phosphate <=> D-ribulose 5-phosphate(2-) + L-glutamine zwitterion + D-glyceraldehyde 3-phosphate  (intracellular)
   Genes: LD85_1766 or LD85_1767
   KEGG R07456

2. O-Phospho-4-hydroxy-L-threonine phospho-lyase (adding water) (MNXR239_i), EC 4.2.3.1
   H2O + 4-(phosphonooxy)-L-threonine <=> 4-hydroxy-L-threonine + phosphate  (intracellular)
   Genes: LD85_1452 or LD85_1870
   KEGG R05086